Organism: Mus musculus
Category: Metabolite Pathway / Metabolic
Propagated by homology from SMP0042180

Summary
A triglyceride (TG, triacylglycerol, TAG, or triacylglyceride) is an ester derived from glycerol and three fatty acids. Triglycerides are the main constituents of body fat in humans and other animals, as well as vegetable fat. They are also present in the blood to enable the bidirectional transference of adipose fat and blood glucose from the liver, and are a major component of human skin oils (Wikipedia). De novo biosynthesis of triglycerides is also known as the phosphatidic acid pathway, and it is mainly associated with the liver and adipose tissue. All membrane-localized enzymes are coloured dark green in the image. First, dihydroxyacetone phosphate (or glycerone phosphate) from glycolysis is used by the cytosolic enzyme glycerol-3-phosphate dehydrogenase [NAD(+)] to synthesize sn-glycerol 3-phosphate. Second, the mitochondrial outer membrane enzyme glycerol-3-phosphate acyltransferase esterifies an acyl-group to the sn-1 position of sn-glycerol 3-phosphate to form 1-acyl-sn-glycerol 3-phosphate (lysophosphatidic acid or LPA). The next three steps are localized to the endoplasmic reticulum membrane. The enzyme 1-acyl-sn-glycerol-3-phosphate acyltransferase converts LPA into phosphatidic acid (1,2-diacyl-sn-glycerol 3-phosphate) by esterifying an acyl-group to the sn-2 position of the glycerol backbone. Next, magnesium-dependent phosphatidate phosphatase catalyzes the conversion of phosphatidic acid into diacylglycerol. Last, the enzyme diacylglycerol O-acyltransferase synthesizes triacylglycerol from diacylglycerol and a fatty acyl-CoA.

Steps
1. NADH + Dihydroxyacetone phosphate + Hydrogen Ion => NAD + Glycerol 3-phosphate; catalysed by Glycerol-3-phosphate dehydrogenase [NAD(+)], cytoplasmic (Gpd1)
2. Isodocosanoyl-CoA + Glycerol 3-phosphate => Coenzyme A + LPA(i-22:0/0:0); catalysed by Glycerol-3-phosphate acyltransferase 1, mitochondrial (Gpam)
3. Transport: LPA(i-22:0/0:0) [Mitochondrial Outer Membrane] => LPA(i-22:0/0:0) [Endoplasmic Reticulum Membrane]
4. LPA(i-22:0/0:0) + Isotetradecanoyl-CoA => Coenzyme A + PA(i-22:0/i-14:0); catalysed by 1-acyl-sn-glycerol-3-phosphate acyltransferase beta (Agpat2)
5. Water + PA(i-22:0/i-14:0) => DG(i-22:0/i-14:0/0:0) + Phosphate; catalysed by Phosphatidate phosphatase LPIN1 (Lpin1)
6. DG(i-22:0/i-14:0/0:0) + Isopentadecanoyl-CoA => Coenzyme A + TG(i-22:0/i-14:0/i-15:0); catalysed by Diacylglycerol O-acyltransferase 1 (Dgat1)

Linked pathways
Glycolysis via Dihydroxyacetone phosphate

Proteins
Diacylglycerol O-acyltransferase 1 (Dgat1, Q9Z2A7); Glycerol-3-phosphate acyltransferase 1, mitochondrial (Gpam, Q61586); Phosphatidate phosphatase LPIN1 (Lpin1, Q91ZP3); 1-acyl-sn-glycerol-3-phosphate acyltransferase beta (Agpat2, Q8K3K7); Glycerol-3-phosphate dehydrogenase [NAD(+)], cytoplasmic (Gpd1, P13707)

Metabolites
Coenzyme A; DG(i-22:0/i-14:0/0:0); Dihydroxyacetone phosphate; Glycerol 3-phosphate; Hydrogen Ion; Isodocosanoyl-CoA; Isopentadecanoyl-CoA; Isotetradecanoyl-CoA; LPA(i-22:0/0:0); NAD; NADH; PA(i-22:0/i-14:0); Phosphate; TG(i-22:0/i-14:0/i-15:0); Water

References
PMID 8944226, PMID 3027100, PMID 3755721, PMID 3015943, PMID 11792863, PMID 11138012, PMID 16141072

Pathway: De Novo Triacylglycerol Biosynthesis TG(i-22:0/i-14:0/i-15:0) (SMP0104333, PW105373)